filtered-Reactions.tbl (DriesClose/Validation-PaRMMoSaHN): L-valine degradation I
Organism: an organism or community that the file does not name
8 reactions and 9 genes.

1. L-Leucine:2-oxoglutarate aminotransferase (rxn00806_c0), EC 2.6.1.42
   2-Oxoglutarate + L-Leucine <=> L-Glutamate + 4MOP  (cytosol)
   Genes: EGBHEG_18735
   KEGG R01090; MetaNetX MNXR96229

2. L-Valine:2-oxoglutarate aminotransferase (rxn00903_c0), EC 2.6.1.42
   2-Oxoglutarate + L-Valine <=> L-Glutamate + 3-Methyl-2-oxobutanoate  (cytosol)
   Genes: EGBHEG_18735
   KEGG R01214; MetaNetX MNXR96230

3. L-Isoleucine:2-oxoglutarate aminotransferase (rxn01575_c0), EC 2.6.1.42
   2-Oxoglutarate + L-Isoleucine <=> L-Glutamate + 3MOP  (cytosol)
   Genes: EGBHEG_18735
   KEGG R02199; MetaNetX MNXR96228

4. L-3-Amino-isobutanoate:2-oxoglutarate aminotransferase (rxn02926_c0), EC 2.6.1.22
   2-Oxoglutarate + L-3-Amino-isobutyrate <=> L-Glutamate + 3-Oxo-2-methylpropanoate  (cytosol)
   Genes: EGBHEG_09505

5. 2-Methyl-3-oxopropanoate:NAD+ oxidoreductase (CoA-propanoylating) (rxn00671_c0), EC 1.2.1.27
   NAD + CoA + 3-Oxo-2-methylpropanoate => CO2 + NADH + Propionyl-CoA  (cytosol)
   Genes: EGBHEG_04120 or EGBHEG_26430 or EGBHEG_26450
   KEGG R00922; MetaNetX MNXR101662

6. 3-Oxopropanoate:NAD+ oxidoreductase (decarboxylating, CoA-acetylating) (rxn02424_c0), EC 1.2.1.27
   H2O + NAD + CoA + 3-Oxo-2-methylpropanoate => H+ + NADH + H2CO3 + Propionyl-CoA  (cytosol)
   Genes: EGBHEG_04120 or EGBHEG_26430 or EGBHEG_26450

7. 2-methyl-branched-chain-acyl-CoA:NAD+ 2-oxidoreductase (rxn02267_c0), EC 1.3.8.5, 1.3.1.52
   H+ + NADH + Tiglyl-CoA => NAD + 2-Methylbutyryl-CoA  (cytosol)
   Genes: EGBHEG_05725 or EGBHEG_11625 or EGBHEG_14245 or EGBHEG_23550

8. (S)-Methylmalonate semialdehyde:NAD+ oxidoreductase (CoA-propanoylating) (rxn15094_c0), EC 1.2.1.27
   NAD + CoA + (2S)-2-methyl-3-oxopropanoate => CO2 + NADH + Propionyl-CoA  (cytosol)
   Genes: EGBHEG_04120 or EGBHEG_26430 or EGBHEG_26450